methanol oxidation to formaldehyde IV in Roseicyclus elongatus
Subsystem of Roseibacterium-elongatum (paromita98/RECONSTRUCTION-OF-GENOME-SCALE-METABOLIC-MODEL), a genome-scale metabolic model of Roseicyclus elongatus. It holds 4 reactions and 1 gene.

reaction | equation | compartment | EC | gene rule | PMID
rxn00006_c0: hydrogen-peroxide:hydrogen-peroxide oxidoreductase | 2 H2O2 => 2 H2O + O2 | cytosol | 1.11.1.6, 1.11.1.21 | NZ_CP004372_1_3104481_3102337 | -
rxn00427_c0: methanol:hydrogen-peroxide oxidoreductase | H2O2 + Methanol => 2 H2O + Formaldehyde | cytosol | 1.11.1.6, 1.11.1.21 | NZ_CP004372_1_3104481_3102337 | -
rxn00432_c0: Methanol:oxygen oxidereductase | O2 + Methanol => H2O2 + Formaldehyde | cytosol | 1.1.3.13, 1.1.3.31 | - | -
rxn11962_c0: Hydorogen-peroxide:hydrogen-peroxide oxidoreductase | 4 O2 + 2 3-Hydroxyanthranilate => 2 H+ + 2 H2O2 + 2 O2- + Cinnavalininate | cytosol | 1.11.1.6, 1.11.1.21 | NZ_CP004372_1_3104481_3102337 | -